E. coli iJR904 (bioasp/meneco-pp): genome-scale metabolic model of an organism or community that the file does not name
File 664.sbml in the GitHub repository bioasp/meneco-pp.

The model has 1676 reactions, 1967 metabolites and 0 genes. Metabolites by compartment: cytosol 951, periplasm 418, boundary 299, extraorganism 299.
The model file names no subsystems; reactions are grouped by the subsystem or pathway that their identifiers have in BiGG, VMH, KEGG or MetaCyc, so a group may be only a fragment of its pathway.

Subsystems (reactions, genes):
- Transport, Inner Membrane: 214, 0
- Transport, Outer Membrane Porin: 168, 0
- Glycerophospholipid metabolism: 167, 0
- Exchange/demand reaction: 130, 0
- Alternate Carbon Metabolism: 123, 0
- Cell Envelope Biosynthesis: 102, 0
- Cofactor and Prosthetic Group Biosynthesis: 98, 0
- Nucleotide Salvage Pathway: 85, 0
- Exchange and demand reactions: 81, 0
- Inorganic Ion Transport and Metabolism: 69, 0
- Lipopolysaccharide Biosynthesis / Recycling: 52, 0
- Oxidative Phosphorylation: 38, 0
- Arginine and proline metabolism: 36, 0
- Transport, Outer Membrane: 26, 0
- Murein Recycling: 24, 0
- Tyrosine, Tryptophan, and Phenylalanine Metabolism: 19, 0
- Purine and Pyrimidine Biosynthesis: 19, 0
- Membrane Lipid Metabolism: 17, 0
- tRNA charging: 17, 0
- Glycolysis / Gluconeogenesis: 16, 0
- Nitrogen metabolism: 12, 0
- Valine, leucine, and isoleucine metabolism: 12, 0
- Citric Acid Cycle: 12, 0
- Glycine and Serine Metabolism: 11, 0
- Murein Biosynthesis: 11, 0
- Methionine Metabolism: 10, 0
- Threonine and Lysine Metabolism: 10, 0
- Reactions with no subsystem: 10, 0
- Cysteine Metabolism: 9, 0
- Alanine and Aspartate Metabolism: 9, 0
- Methylglyoxal Metabolism: 8, 0
- Pentose phosphate pathway: 8, 0
- Anaplerotic Reactions: 8, 0
- Histidine metabolism: 7, 0
- Folate Metabolism: 6, 0
- Pyruvate metabolism: 5, 0
- Transport, periplasmatic: 4, 0
- Glutamate metabolism: 4, 0
- Transport: 2, 0
- Glyoxylate Metabolism: 2, 0
- Respiration: 2, 0
- Glycine, serine, alanine, and threonine metabolism: 2, 0
- Alternate Carbon: 1, 0
- Sulfite metabolism: 1, 0
- Butanoate metabolism: 1, 0
- Fatty acid oxidation: 1, 0
- Propanoate metabolism: 1, 0
- Biomass and maintenance functions: 1, 0
- Selenoamino acid metabolism: 1, 0
- ROS Detoxification: 1, 0
- Sulfur metabolism: 1, 0
- Cofactor and Prosthetic Group Metabolism: 1, 0
- Nucleotides and nucleic acids: 1, 0